Monobactam biosynthesis - Mycobacterium tuberculosis KZN 605
KEGG pathway mtz00261
Organism: Mycobacterium tuberculosis KZN 605 (Prokaryotes > Bacteria > Actinomycetota > Mycobacterium)
Genes are placed on KEGG's reference pathway by orthology. The organism may not use every step.
Class: Metabolism > Biosynthesis of other secondary metabolites

Reactions
* L-4-Hydroxyphenylglycine + L-Arginine + L-Serine => Nocardicin G. 5 ATP + 3 L-4-Hydroxyphenylglycine + L-Arginine + L-Serine + H2O <=> 5 AMP + 5 Diphosphate + Nocardicin G + L-4-Hydroxyphenylglycyl-L-arginine (R10880). Catalysed by MbtH protein: TBXG_001584.
* L-Aspartate => 4-Phospho-L-aspartate. ATP + L-Aspartate <=> ADP + 4-Phospho-L-aspartate (R00480, EC 2.7.2.4). Catalysed by aspartate kinase: TBXG_003724.
* Sulfate => Adenylyl sulfate. ATP + Sulfate <=> Diphosphate + Adenylyl sulfate (R00529, EC 2.7.7.4). Catalysed by bifunctional enzyme CysN/CysC: TBXG_002675; sulfate adenylyltransferase subunit 2: TBXG_002676.
* Pyruvate + L-Aspartate 4-semialdehyde => (2S,4S)-4-Hydroxy-2,3,4,5-tetrahydrodipicolinate. L-Aspartate 4-semialdehyde + Pyruvate <=> (2S,4S)-4-Hydroxy-2,3,4,5-tetrahydrodipicolinate + H2O (R10147, EC 4.3.3.7). Catalysed by 4-hydroxy-tetrahydrodipicolinate synthase: TBXG_001212.
* (2S,4S)-4-Hydroxy-2,3,4,5-tetrahydrodipicolinate => 2,3,4,5-Tetrahydrodipicolinate. 2,3,4,5-Tetrahydrodipicolinate + NAD+ + H2O <=> (2S,4S)-4-Hydroxy-2,3,4,5-tetrahydrodipicolinate + NADH + H+ (R04198, EC 1.17.1.8). Catalysed by 4-hydroxy-tetrahydrodipicolinate reductase: TBXG_001191.
* (2S,4S)-4-Hydroxy-2,3,4,5-tetrahydrodipicolinate => 2,3,4,5-Tetrahydrodipicolinate. 2,3,4,5-Tetrahydrodipicolinate + NADP+ + H2O <=> (2S,4S)-4-Hydroxy-2,3,4,5-tetrahydrodipicolinate + NADPH + H+ (R04199, EC 1.17.1.8). Catalysed by 4-hydroxy-tetrahydrodipicolinate reductase: TBXG_001191.

Other genes on the map
* TBXG_003723: aspartate-semialdehyde dehydrogenase asd [K00133; EC 1.2.1.11]
